One subsystem of 1496.3128.PATRIC.KEGGprot.bhi (csbl/cdifficile_diet_interactions), a genome-scale metabolic model of an organism or community that the file does not name: 39 reactions and 46 genes.
The model file names no subsystems; reactions are grouped by the subsystem or pathway that their identifiers have in BiGG, VMH, KEGG or MetaCyc, so a group may be only a fragment of its pathway.
The model names genes by KEGG entries, such as cdc:CD196_3207. These are probably homologs, not this organism's own genes.

1. threonine-phosphate synthase, EC 2.7.1.-, 2.7.1.177
   L-Threonine + ATP ⇌ L-Threonine phosphate + ADP + H+  (cytosol)
   Genes: cdc:CD196_3207

2. L-threonine-O-3-phosphate carboxy-lyase, EC 4.1.1.81
   L-Threonine phosphate + H+ → CO2 + (R)-1-Aminopropan-2-yl phosphate  (cytosol)
   Genes: cdc:CD196_3208 or cdc:CD196_2533

3. Adenosylcobinamide-Phosphate Synthase, EC 6.3.1.10
   (R)-1-Aminopropan-2-yl phosphate + Adenosylcobyric acid + ATP ⇌ Adenosyl cobinamide phosphate + ADP + Phosphate + H+  (cytosol)
   Genes: thv:ADU37_CDS17790 or cdc:CD196_3209

4. rxn04413, EC 2.7.1.156
   GTP + Adenosyl cobinamide ⇌ GDP + H+ + Adenosyl cobinamide phosphate  (cytosol)
   Genes: cdf:CD630_34380

5. Adenosyl cobinamide phosphate guanyltransferase, EC 2.7.7.62
   GTP + Adenosyl cobinamide phosphate ⇌ Adenosylcobinamide-GDP + PPi  (cytosol)
   Genes: cdf:CD630_34380 or nid:NPIRD3C_0475

6. Cobs, EC 2.7.8.26
   alpha-Ribazole + Adenosylcobinamide-GDP ⇌ Calomide + H+ + GMP  (cytosol)
   Genes: cdc:CD196_3213

7. Atp:Cob(I)Alamin Co-Beta-Adenosyltransferase, EC 2.5.1.17
   Cbl + ATP ⇌ Triphosphate + Calomide  (cytosol)
   Genes: cdc:CD196_1794

8. Adenosyl cobinamide kinase, EC 2.7.1.156
   Adenosyl cobinamide + ATP ⇌ Adenosyl cobinamide phosphate + ADP + H+  (cytosol)
   Genes: cdf:CD630_34380

9. RXN-10642, EC 4.1.1.37
   UroporphyrinogenI + 4 H+ → CoproporphyrinogenI + 4 CO2  (cytosol)
   Genes: cdc:CD196_1655

10. (S)-4-Amino-5-oxopentanoate 4,5-aminomutase, EC 5.4.3.8
   L-Glutamate1-semialdehyde ⇌ 5-Aminolevulinate  (cytosol)
   Genes: ncn:BZZ01_15460

11. 5-Aminolevulinate hydro-lyase(adding 5-aminolevulinate and, EC 4.2.1.24
   2 5-Aminolevulinate → 2 H2O + H+ + Porphobilinogen  (cytosol)
   Genes: cdc:CD196_3195

12. (4-[2-carboxyethyl]-3-[carboxymethyl]pyrrol-2-yl)methyltransferase (hydrolysing), EC 2.5.1.61, 4.3.1.8
   4 Porphobilinogen + H2O → Hydroxymethylbilane + 4 NH3  (cytosol)
   Genes: cdc:CD196_3197

13. Hydroxymethylbilane hydro-lyase(cyclizing), EC 4.2.1.75
   Hydroxymethylbilane ⇌ H2O + UroporphyrinogenIII  (cytosol)
   Genes: cdc:CD196_3196 or ial:IALB_0540

14. Uroporphyrinogen Iii Decarboxylase, EC 4.1.1.37
   UroporphyrinogenIII + 4 H+ → 4 CO2 + CoproporphyrinogenIII  (cytosol)
   Genes: cdc:CD196_1655

15. Coproporphyrinogen-Iii:S-Adenosyl-L-Methionine Oxidoreductase(Decarboxylating), EC 1.3.98.3, 1.3.99.22
   CoproporphyrinogenIII + 2 S-Adenosyl-L-methionine ⇌ 2 L-Methionine + ProtoporphyrinogenIX + 2 5'-Deoxyadenosine + 2 CO2  (cytosol)
   Genes: dca:Desca_0473 or hhl:Halha_1844 or roc:HF520_03170 or grl:LPB144_08830

16. protoporphyrinogen IX:menaquinone oxidoreductase, EC 1.3.5.3
   ProtoporphyrinogenIX + 3 mql7 ⇌ Protoporphyrin + 3 Menaquinol  (cytosol)
   Genes: cdc:CD196_1602 or mhaz:BHR79_08075

17. Magnesium-protoporphyrin IX chelatase, EC 6.6.1.1
   Mg + H2O + ATP + Protoporphyrin ⇌ Mg-protoporphyrin IX + ADP + Phosphate + 3 H+  (cytosol)
   Genes: cyb:CYB_0714

18. Uroporphyrinogen Methyltransferase, EC 2.1.1.107
   2 S-Adenosyl-L-methionine + UroporphyrinogenIII ⇌ Precorrin 2 + 2 S-Adenosyl-homocysteine + H+  (cytosol)
   Genes: cdc:CD196_3196

19. S-Adenosyl-L-Methionine:Cobalt-Precorrin-5B (C1)-Methyltransferase, EC 2.1.1.195
   Cobalt-precorrin 5B + S-Adenosyl-L-methionine ⇌ Cobalt-precorrin 6 + S-Adenosyl-homocysteine + H+  (cytosol)
   Genes: shi:Shel_21220 or cdc:CD196_3205 or pth:PTH_0951 or fpa:FPR_29210 or fpr:FP2_02770

20. S-adenosyl-L-methionine:precorrin-4 C11 methyltransferase, EC 2.1.1.133
   Precorrin 4 + S-Adenosyl-L-methionine ⇌ Precorrin 5 + S-Adenosyl-homocysteine + H+  (cytosol)
   Genes: cdf:CD630_34260

21. Precorrin-4 C11-Methyltransferase, EC 2.1.1.133
   Cobalt-precorrin 4 + S-Adenosyl-L-methionine ⇌ Cobalt-precorrin 5 + S-Adenosyl-homocysteine  (cytosol)
   Genes: cdf:CD630_34260

22. S-Adenosyl-L-methionine:precorrin-3B C17-methyltransferase, EC 2.1.1.131
   Precorrin 3B + S-Adenosyl-L-methionine ⇌ Precorrin 4 + S-Adenosyl-homocysteine + 2 H+  (cytosol)
   Genes: fgo:C4N16_00305 or cdc:CD196_3200

23. precorrin-3B C17-methyltransferase, EC 2.1.1.131
   Cobalt-precorrin 3 + S-Adenosyl-L-methionine ⇌ Cobalt-precorrin 4 + S-Adenosyl-homocysteine + H+  (cytosol)
   Genes: fgo:C4N16_00305 or cdc:CD196_3200

24. Cobalt-Precorrin5A Hydrolase, EC 3.7.1.12
   H2O + Cobalt-precorrin 5 ⇌ H+ + Acetaldehyde + Cobalt-precorrin 5B  (cytosol)
   Genes: cdc:CD196_3201

25. precorrin-6A reductase, EC 1.3.1.54
   NADPH + 2 H+ + Cobalt-precorrin 6 ⇌ Cobalt-precorrin 6B + NADP  (cytosol)
   Genes: cdf:CD630_34230

26. S-Adenosyl-L-methionine:uroporphyrin-III C-methyltransferase, EC 1.3.1.76
   NAD + Precorrin 2 ⇌ NADH + 2 H+ + Sirohydrochlorin  (cytosol)
   Genes: cdc:CD196_3194

27. Anaerobic Cobalt Chelatase, EC 4.99.1.3
   Sirohydrochlorin + Co2+ ⇌ Cobalt-precorrin 2 + 2 H+  (cytosol)
   Genes: cdc:CD196_3198 or kal:KALB_1452

28. Sirohydrochlorin Ferrochelatase, EC 4.99.1.4
   Sirohydrochlorin + Fe2+ ⇌ Siroheme + 2 H+  (cytosol)
   Genes: cdc:CD196_3194

29. Ferroxidase, Iron Ii:Oxygen Oxidoreductase, EC 1.16.3.1
   4 Fe2+ + O2 + 4 H+ ⇌ 4 fe3 + 2 H2O  (cytosol)
   Genes: tep:TepRe1_0133 or hcv:FTV88_2344 or cdc:CD196_2709 or saci:Sinac_7157

30. adenosylcobyric acid synthase (glutamine-hydrolysing), EC 6.3.5.10
   Adenosyl cobyrinate diamide + 4 H2O + 4 ATP + 4 L-Glutamine ⇌ Adenosylcobyric acid + 4 ADP + 4 Phosphate + 4 L-Glutamate + 4 H+  (cytosol)
   Genes: cdf:CD630_34350

31. Cobyrinate:L-Glutamine Amido-Ligase (Adp-Forming), EC 6.3.5.11
   Cobyrinate + 2 H2O + 2 ATP + 2 L-Glutamine ⇌ 2 ADP + 2 Phosphate + 2 L-Glutamate + 2 H+ + Cob(II)yrinate diamide  (cytosol)
   Genes: cdc:CD196_3210

32. rxn06887, EC 6.3.5.9
   Hydrogenobyrinate + 2 H2O + 2 ATP + 2 L-Glutamine ⇌ 2 ADP + 2 Phosphate + 2 L-Glutamate + 2 H+ + Hydrogenobyrinate diamide  (cytosol)
   Genes: cdc:CD196_3210

33. Hydrogenobyrinic-Acid-A,C-Diamide:Cobalt Cobalt-Ligase (Adp-Forming), EC 6.6.1.2
   Co2+ + Hydrogenobyrinate diamide + H2O + ATP ⇌ Cob(II)yrinate diamide + ADP + Phosphate + 5 H+  (cytosol)
   Genes: ruk:A4V00_03225

34. adenosylcobyric acid:(R)-1-aminopropan-2-ol ligase (ADP-forming), EC 6.3.1.10
   1-Aminopropan-2-ol + ATP + Adenosylcobyric acid ⇌ Adenosyl cobinamide + ADP + Phosphate + H+  (cytosol)
   Genes: thv:ADU37_CDS17790 or cdc:CD196_3209

35. precorrin-6Y:NADP+ oxidoreductase, EC 1.3.1.54
   Precorrin 6B + NADP ⇌ Precorrin 6A + NADPH + H+  (cytosol)
   Genes: cdf:CD630_34230

36. CobT, EC 2.4.2.21
   Dimethylbenzimidazole + Nicotinate ribonucleotide ⇌ alpha-Ribazole 5'-phosphate + H+ + Niacin  (cytosol)
   Genes: cdf:CD630_34390

37. alpha-ribazole 5-phosphate phosphatase, EC 3.1.3.73
   H2O + alpha-Ribazole 5'-phosphate → alpha-Ribazole + Phosphate  (cytosol)
   Genes: cdc:CD196_3212 or thep:DYI95_010310

38. precorrin-8X methylmutase, EC 5.4.1.2, 5.4.99.60
   Cobalt-precorrin 8 ⇌ H+ + Cobyrinate  (cytosol)
   Genes: cdf:CD630_34300

39. Precorrin 8X 11,12-methylmutase, EC 5.4.1.2, 5.4.99.61
   Precorrin 8 + 3 H+ ⇌ Hydrogenobyrinate  (cytosol)
   Genes: cdf:CD630_34300

Subsystem: Porphyrin and chlorophyll metabolism